A KEGG organism pathway
Organism: Streptomyces sp. ICC4 (Prokaryotes > Bacteria > Actinomycetota > Streptomyces)
Genes are placed on KEGG's reference pathway by orthology. The organism may not use every step.
Only part of this genome's gene assignments is listed here.

Genes
* DRB89_39315: ATP-dependent DNA ligase [K01971; EC 6.5.1.1]

The pathway described above: Non-homologous end-joining - Streptomyces sp. ICC4
KEGG pathway stic03450
Class: Genetic Information Processing > Replication and repair

Nonhomologous end joining (NHEJ) eliminates DNA double-strand breaks (DSBs) by direct ligation. NHEJ involves binding of the KU heterodimer to double-stranded DNA ends, recruitment of DNA-PKcs (MRX complex in yeast), processing of ends, and recruitment of the DNA ligase IV (LIG4)-XRCC4 complex, which brings about ligation. A recent study shows that bacteria accomplish NHEJ using just two proteins (Ku and DNA ligase), whereas eukaryotes require many factors. NHEJ repairs DSBs at all stages of the cell cycle, bringing about the ligation of two DNA DSBs without the need for sequence homology, and so is error-prone.
